# Cardiolipin Biosynthesis CL(13:0/a-13:0/21:0/22:0) (PW272345)

Organism: Mus musculus
Category: Metabolic
Propagated by homology from PW197854

## Summary
Cardiolipin (CL) is an important component of the inner mitochondrial membrane where it constitutes about 20% of the total lipid composition. It is essential for the optimal function of numerous enzymes that are involved in mitochondrial energy metabolism (Wikipedia). Cardiolipin biosynthesis occurs mainly in the mitochondria, but there also exists an alternative synthesis route for CDP-diacylglycerol that takes place in the endoplasmic reticulum. This second route may supplement this pathway. All membrane-localized enzymes are coloured dark green in the image. First, dihydroxyacetone phosphate (or glycerone phosphate) from glycolysis is used by the cytosolic enzyme glycerol-3-phosphate dehydrogenase [NAD(+)] to synthesize sn-glycerol 3-phosphate. Second, the mitochondrial outer membrane enzyme glycerol-3-phosphate acyltransferase esterifies an acyl-group to the sn-1 position of sn-glycerol 3-phosphate to form 1-acyl-sn-glycerol 3-phosphate (lysophosphatidic acid or LPA). Third, the enzyme 1-acyl-sn-glycerol-3-phosphate acyltransferase converts LPA into phosphatidic acid (PA or 1,2-diacyl-sn-glycerol 3-phosphate) by esterifying an acyl-group to the sn-2 position of the glycerol backbone. PA is then transferred to the inner mitochondrial membrane to continue cardiolipin synthesis. Fourth, magnesium-dependent phosphatidate cytidylyltransferase catalyzes the conversion of PA into CDP-diacylglycerol. Fifth, CDP-diacylglycerol--glycerol-3-phosphate 3-phosphatidyltransferase synthesizes phosphatidylglycerophosphate (PGP). Sixth, phosphatidylglycerophosphatase and protein-tyrosine phosphatase dephosphorylates PGP to form phosphatidylglycerol (PG). Last, cardiolipin synthase catalyzes the synthesis of cardiolipin by transferring a phosphatidyl group from a second CDP-diacylglycerol to PG. It requires a divalent metal cation cofactor.